PHAs Metabolism in Pseudomonas aeruginosa PAO1
Subsystem of pair10_40-400REF (csiro/PLUM), a genome-scale metabolic model of Pseudomonas aeruginosa PAO1. It holds 4 reactions.
The model file names no subsystems; reactions are grouped by the subsystem or pathway that their identifiers have in BiGG, VMH, KEGG or MetaCyc, so a group may be only a fragment of its pathway.

1. R 3 Hydroxyacid Acyl CoA Synthetase  C100
   3 hydroxydecanoic acid + ATP + Coenzyme A -> (R)-Hydroxydecanoyl-CoA + AMP + Diphosphate  (cytosol)

2. 3 hydroxyacyl Coa dehydratase   3R  3 hydroxydodecanoyl CoA
   (R)-3-Hydroxydodecanoyl-CoA -> Trans-Dodec-2-enoyl-CoA + H2O  (cytosol)

3. Poly 3 hydroxyalkanoate depolymerase  Phenyl C80
   C80 Medium chain length phenyl Polyhydroxyalkanoate + H2O -> 3 Hydroxy 8 phenyloctanoic acid + Pre existent Polyhydroxyalkanoate granule + H+  (cytosol)

4. Poly  3 hydroxyalkanoate  polymerase  R 3 Hydroxypentanoyl CoA
   Pre existent Polyhydroxyalkanoate granule + 3 Hydroxpypentoyl CoA -> C50 Medium chain length aliphatic Polyhydroxyalkanoate + Coenzyme A  (cytosol)